One subsystem of Lactobacillus taiwanensis strain 103j (Tjmoutinho/Lactobacillus), a genome-scale metabolic model of Lactobacillus taiwanensis: 9 reactions and 4 genes.
The model file names no subsystems; reactions are grouped by the subsystem or pathway that their identifiers have in BiGG, VMH, KEGG or MetaCyc, so a group may be only a fragment of its pathway.

reaction | equation | compartment | EC | gene rule | PMID
ATP:pantothenate 4'-phosphotransferase | ATP + PAN <-> ADP + H+ + 4-phosphopantothenate | cytosol | 2.7.1.33 | 508451_._27_._peg_._1557 or 508451_._27_._peg_._1557 | -
(R)-4'-Phosphopantothenate:L-cysteine ligase | CTP + L-Cysteine + 4-phosphopantothenate -> PPi + CMP + 2 H+ + (R)-4'-Phosphopantothenoyl-L-cysteine | cytosol | 6.3.2.5 | 508451_._27_._peg_._859 | -
ATP:pantothenate 4'-phosphotransferase | ATP + N-Pantothenoylcysteine <-> ADP + H+ + (R)-4'-Phosphopantothenoyl-L-cysteine | cytosol | 2.7.1.33 | 508451_._27_._peg_._1557 | -
N-[(R)-4'-Phosphopantothenoyl]-L-cysteine carboxy-lyase | H+ + (R)-4'-Phosphopantothenoyl-L-cysteine -> CO2 + Phosphopantetheine | cytosol | 4.1.1.36 | 508451_._27_._peg_._859 and 508451_._27_._peg_._859 | -
ATP:pantetheine-4'-phosphate adenylyltransferase | ATP + Phosphopantetheine <-> PPi + Dephospho-CoA | cytosol | 2.7.7.3 | 508451_._27_._peg_._1655 | -
ATP:dephospho-CoA 3'-phosphotransferase | ATP + Dephospho-CoA -> ADP + CoA + H+ | cytosol | 2.7.1.24 | 508451_._27_._peg_._1395 | -
ATP:pantothenate 4'-phosphotransferase | ATP + Pantetheine <-> ADP + H+ + Phosphopantetheine | cytosol | 2.7.1.33, 2.7.1.34 | 508451_._27_._peg_._1557 | -
[Acyl-carrier-protein] 4'-pantetheine-phosphohydrolase | 2 H+ + Phosphopantetheine + apo-ACP -> H2O + ACP | cytosol | 3.1.4.14 | - | -
(R)-4'-Phosphopantothenate:L-cysteine ligase | ATP + L-Cysteine + 4-phosphopantothenate -> PPi + AMP + 2 H+ + (R)-4'-Phosphopantothenoyl-L-cysteine | cytosol | 6.3.2.5, 6.3.2.51 | 508451_._27_._peg_._859 | -

Subsystem: Pantothenate and CoA biosynthesis